Methane metabolism in Lactiplantibacillus plantarum
Subsystem of Lactobacillus plantarum strain L. plantarum A6 (Tjmoutinho/Lactobacillus), a genome-scale metabolic model of Lactiplantibacillus plantarum. It holds 3 reactions and 5 genes.
The model file names no subsystems; reactions are grouped by the subsystem or pathway that their identifiers have in BiGG, VMH, KEGG or MetaCyc, so a group may be only a fragment of its pathway.

1. ATP:D-fructose-6-phosphate 1-phosphotransferase (rxn00545_c), EC 2.7.1.11
   ATP + D-fructose-6-phosphate <=> ADP + H+ + D-fructose-1,6-bisphosphate  (cytosol)
   Genes: 1590_._625_._peg_._1733 or (1590_._625_._peg_._1229 or 1590_._625_._peg_._983)

2. D-Fructose-1,6-bisphosphate 1-phosphohydrolase (rxn00549_c), EC 3.1.3.11
   H2O + D-fructose-1,6-bisphosphate => Phosphate + D-fructose-6-phosphate  (cytosol)
   Genes: 1590_._625_._peg_._2289

3. D-fructose-1,6-bisphosphate D-glyceraldehyde-3-phosphate-lyase (glycerone-phosphate-forming) (rxn00786_c), EC 4.1.2.13
   D-fructose-1,6-bisphosphate <=> Glycerone-phosphate + Glyceraldehyde3-phosphate  (cytosol)
   Genes: 1590_._625_._peg_._418